One subsystem of C_beijerinckii_13821 (DriesClose/Validation-PaRMMoSaHN), a genome-scale metabolic model of an organism or community that the file does not name: 5 reactions and 5 genes.

- H2O + L-Glutamine + PRPP => PPi + H+ + L-Glutamate + 5-Phosphoribosylamine in the cytosol. 5-phosphoribosylamine:diphosphate phospho-alpha-D-ribosyltransferase (glutamate-amidating) (EC 2.4.2.14), encoded by EGBHEG_18805.
- ATP + Glycine + 5-Phosphoribosylamine => Phosphate + H+ + ADP + GAR in the cytosol. 5-Phospho-D-ribosylamine:glycine ligase (ADP-forming) (EC 6.3.4.13, 6.3.1.3), encoded by EGBHEG_18825.
- 10-Formyltetrahydrofolate + GAR <=> H+ + Tetrahydrofolate + N-Formyl-GAR in the cytosol. 10-Formyltetrahydrofolate:5'-phosphoribosylglycinamide formyltransferase (EC 2.1.2.2), encoded by EGBHEG_18815.
- H2O + ATP + L-Glutamine + N-Formyl-GAR => Phosphate + H+ + ADP + L-Glutamate + 5'-Phosphoribosylformylglycinamidine in the cytosol. 5'-Phosphoribosylformylglycinamide:L-glutamine amido-ligase (ADP-forming) (EC 6.3.5.3), encoded by EGBHEG_18790.
- ATP + 5'-Phosphoribosylformylglycinamidine => Phosphate + H+ + ADP + AIR in the cytosol. 2-(Formamido)-N1-(5-phosphoribosyl)acetamidine cyclo-ligase (ADP-forming) (EC 6.3.3.1), encoded by EGBHEG_18810.

Genes: EGBHEG_18805, EGBHEG_18825, EGBHEG_18810, EGBHEG_18815, EGBHEG_18790

Subsystem: 5-aminoimidazole ribonucleotide biosynthesis I